One subsystem of ModelinRefCondition (SystemsBioinformatics/cbmpy), a genome-scale metabolic model of Synechocystis sp. PCC 6803: 3 reactions and 4 genes.

- 2 Acetyl-CoA => Acetoacetyl-CoA + CoA in the cytosol. B-ketotiolase, encoded by slr1993.
- H+ + NADPH + Acetoacetyl-CoA => NADP+ + (R)-3-Hydroxybutyryl-CoA in the cytosol. acetoacetyl CoA reductase (EC 1.1.1.36), encoded by slr1994.
- (R)-3-Hydroxybutyryl-CoA + Growing PHB granule => CoA + PHB granule in the cytosol. PHB synthetasa, encoded by (slr1829) and (slr1830).

Subsystem: PHB byosynthesis